One subsystem of 29361.42 (emmamglass/ProbioticsAndWomensHealth), a genome-scale metabolic model of Faecalimonas nexilis: 6 reactions and 1 gene.
The model file names no subsystems; reactions are grouped by the subsystem or pathway that their identifiers have in BiGG, VMH, KEGG or MetaCyc, so a group may be only a fragment of its pathway.
Identifiers like csci:HDCHBGLK_00152 are KEGG genes, often of other species, which seem to stand in for this genome's matching genes.

1. 2-(2'-methylthio)ethylmalate hydroxymutase, EC 5.4.4.-
   2-(2'-Methylthio)ethylmalate <=> 3-(2'-Methylthio)ethylmalate  (cytosol)
   Genes: csci:HDCHBGLK_00152

2. 2-(3'-methylthio)heptylmalate hydroxymutase, EC 5.4.4.-
   2-(7'-Methylthio)heptylmalate <=> 3-(7'-Methylthio)heptylmalate  (cytosol)
   Genes: csci:HDCHBGLK_00152

3. 2-(3'-methylthio)butylmalate hydroxymutase, EC 5.4.4.-
   2-(4'-Methylthio)butylmalate <=> 3-(4'-Methylthio)butylmalate  (cytosol)
   Genes: csci:HDCHBGLK_00152

4. 2-(3'-methylthio)pentylmalate hydroxymutase, EC 5.4.4.-
   2-(5'-Methylthio)pentylmalate <=> 3-(5'-Methylthio)pentylmalate  (cytosol)
   Genes: csci:HDCHBGLK_00152

5. 2-(3'-methylthio)hexylmalate hydroxymutase, EC 5.4.4.-
   2-(6'-Methylthio)hexylmalate <=> 3-(6'-Methylthio)hexylmalate  (cytosol)
   Genes: csci:HDCHBGLK_00152

6. 2-(3'-methylthio)propylmalate hydroxymutase, EC 5.4.4.-
   2-(3'-Methylthio)propylmalate <=> 3-(3'-Methylthio)propylmalate  (cytosol)
   Genes: csci:HDCHBGLK_00152

Subsystem: Glucosinolate biosynthesis